Pathway: alpha-Linolenic acid metabolism - Limnohabitans sp. TEGF004
KEGG pathway limt00592
Organism: Limnohabitans sp. TEGF004 (Prokaryotes > Bacteria > Betaproteobacteria > Limnohabitans)
Derived from the reference map by orthology, which does not show that the pathway is active here.
Only part of this genome's gene assignments is listed here.
Class: Metabolism > Lipid metabolism

## Reactions
- 3-Oxo-OPC8-CoA => OPC6-CoA. OPC6-CoA + Acetyl-CoA <=> CoA + 3-Oxo-OPC8-CoA (R07891, EC 2.3.1.16). Catalysed by acetyl-CoA acyltransferase: LTEGF4_12200.
- 3-Oxo-OPC6-CoA => OPC4-CoA. OPC4-CoA + Acetyl-CoA <=> CoA + 3-Oxo-OPC6-CoA (R07895, EC 2.3.1.16). Catalysed by acetyl-CoA acyltransferase: LTEGF4_12200.
- 3-Oxo-OPC4-CoA => (+)-7-Isojasmonic acid CoA. (+)-7-Isojasmonic acid CoA + Acetyl-CoA <=> CoA + 3-Oxo-OPC4-CoA (R07899, EC 2.3.1.16). Catalysed by acetyl-CoA acyltransferase: LTEGF4_12200.
